One subsystem of AGORA2 Escherichia coli EC4439, a genome-scale metabolic model of Escherichia coli EC4439, version 2.01: 3 reactions and 7 genes.

- L-cysteate(1-) + proton → Carbon dioxide + Taurine in the cytosol. 3-Sulfoalanine Carboxy-Lyase (EC 4.1.1.15, 4.1.1.29), encoded by WP_000978640.1 or WP_001295380.1.
- L-arginine + Taurine ⇌ Ornithine + Taurocyamine in the cytosol. L-arginine:taurine amidinotransferase, encoded by ECEC4439_RS10395 or ECEC4439_RS02990 or ECEC4439_RS00725 or ECEC4439_RS21045.
- Water + Hypotaurine + Nicotinamide adenine dinucleotide ⇌ proton + Nicotinamide adenine dinucleotide - reduced + Taurine in the cytosol. Hypotaurine:NAD+ Oxidoreductase, encoded by WP_000160811.1.

Subsystem: Taurine and hypotaurine metabolism